Fatty acid activation in an organism or community that the file does not name
Subsystem of SRR9220802.asm1 (Gibbons-Lab/2021_microbiome_course_data), a genome-scale metabolic model of an organism or community that the file does not name. It holds 7 reactions and 6 genes.
The model file names no subsystems; reactions are grouped by the subsystem or pathway that their identifiers have in BiGG, VMH, KEGG or MetaCyc, so a group may be only a fragment of its pathway.

1. Fatty acid  CoA ligase  hexadecanoate (FACOAL160), EC 6.2.1.3
   ATP + CoA + Hexadecanoate (n-C16:0) -> AMP + Palmitoyl-CoA (n-C16:0CoA) + Diphosphate  (cytosol)
   Genes: k141_11_4 or k141_16_183 or k141_16_244 or k141_16_69 or k141_25_33

2. Fatty acid  CoA ligase  hexadecenoate (FACOAL161)
   ATP + CoA + Hexadecenoate (n-C16:1) -> AMP + Hexadecenoyl-CoA (n-C16:1CoA) + Diphosphate  (cytosol)
   Genes: k141_11_4 or k141_16_183 or k141_16_244 or k141_16_69 or k141_25_33

3. Fatty acid  CoA ligase  octadecanoate (FACOAL180), EC 6.2.1.3
   ATP + CoA + Octadecanoate (n-C18:0) -> AMP + Diphosphate + Stearoyl-CoA (n-C18:0CoA)  (cytosol)
   Genes: k141_11_4 or k141_16_183 or k141_16_244 or k141_16_69 or k141_25_33

4. Fatty acid  CoA ligase  octadecenoate (FACOAL181)
   ATP + CoA + Octadecenoate (n-C18:1) -> AMP + Octadecenoyl-CoA (n-C18:1CoA) + Diphosphate  (cytosol)
   Genes: k141_10_58 or k141_11_4 or k141_16_183 or k141_16_244 or k141_16_69 or k141_25_33

5. Fatty-acid--CoA ligase (FACOAL1812)
   ATP + CoA + Vaccenic acid -> AMP + Diphosphate + Vaccenyl coenzyme A  (cytosol)
   Genes: k141_11_4 or k141_16_183

6. Linoleic acid:CoA ligase (AMP-forming) (FACOAL1821), EC 6.2.1.3
   ATP + CoA + Linoleic acid (all cis C18:2) n-6 -> AMP + Linoleic coenzyme A + Diphosphate  (cytosol)
   Genes: k141_11_4 or k141_16_183 or k141_16_244 or k141_16_69 or k141_25_33

7. Fatty-acid--CoA ligase (octanoate) (FACOAL80), EC 6.2.1.3
   ATP + CoA + Octanoate (n-C8:0) -> AMP + Octanoyl-CoA (n-C8:0CoA) + Diphosphate  (cytosol)
   Genes: k141_11_4 or k141_16_183 or k141_16_244 or k141_16_69 or k141_25_33